A KEGG organism pathway
Organism: Synechocystis sp. PCC 6803 PCC-N (Prokaryotes > Bacteria > Cyanobacteriota > Synechocystis)
The steps and any description are KEGG's general ones. This genome's genes are matched to them by orthology.

Reaction sequence 1
Step 1: D-Fructose 6-phosphate => D-Glucosamine 6-phosphate. L-Glutamine + D-Fructose 6-phosphate <=> L-Glutamate + D-Glucosamine 6-phosphate (R00768, EC 2.6.1.16). Catalysed by glutamine---fructose-6-phosphate transaminase (isomerizing): glmS (SYNPCCN_0151).
Step 2: D-Glucosamine 6-phosphate <=> alpha-D-Glucosamine 1-phosphate. alpha-D-Glucosamine 1-phosphate <=> D-Glucosamine 6-phosphate (R02060, EC 5.4.2.10). Catalysed by phosphoglucosamine mutase: glmM (SYNPCCN_1116).
Step 3: alpha-D-Glucosamine 1-phosphate => N-Acetyl-alpha-D-glucosamine 1-phosphate. Acetyl-CoA + alpha-D-Glucosamine 1-phosphate <=> CoA + N-Acetyl-alpha-D-glucosamine 1-phosphate (R05332, EC 2.3.1.157). Catalysed by bifunctional UDP-N-acetylglucosamine pyrophosphorylase / glucosamine-1-phosphate N-acetyltransferase: glmU (SYNPCCN_2891).
Step 4: N-Acetyl-alpha-D-glucosamine 1-phosphate => UDP-N-acetyl-alpha-D-glucosamine. UTP + N-Acetyl-alpha-D-glucosamine 1-phosphate <=> Diphosphate + UDP-N-acetyl-alpha-D-glucosamine (R00416, EC 2.7.7.23). Catalysed by bifunctional UDP-N-acetylglucosamine pyrophosphorylase / glucosamine-1-phosphate N-acetyltransferase: glmU.
Step 5: UDP-N-acetyl-alpha-D-glucosamine => UDP-N-acetyl-3-(1-carboxyvinyl)-D-glucosamine. Phosphoenolpyruvate + UDP-N-acetyl-alpha-D-glucosamine <=> UDP-N-acetyl-3-(1-carboxyvinyl)-D-glucosamine + Orthophosphate (R00660, EC 2.5.1.7). Catalysed by UDP-N-acetylglucosamine 1-carboxyvinyltransferase: murZ (SYNPCCN_2232).
Step 6: UDP-N-acetyl-3-(1-carboxyvinyl)-D-glucosamine => UDP-N-acetylmuramate. UDP-N-acetylmuramate + NAD+ <=> UDP-N-acetyl-3-(1-carboxyvinyl)-D-glucosamine + NADH + H+ (R03191, EC 1.3.1.98). Catalysed by UDP-N-acetylmuramate dehydrogenase: murB (SYNPCCN_2929). Alternatively: UDP-N-acetylmuramate + NADP+ <=> UDP-N-acetyl-3-(1-carboxyvinyl)-D-glucosamine + NADPH + H+ (R03192, EC 1.3.1.98). Catalysed by UDP-N-acetylmuramate dehydrogenase: murB.

Reaction sequence 2
Step 1: alpha-D-Glucose => alpha-D-Glucose 6-phosphate. ATP + alpha-D-Glucose <=> ADP + alpha-D-Glucose 6-phosphate (R01786, EC 2.7.1.2). Catalysed by glucokinase: glk (SYNPCCN_2647); glucokinase: xylR (SYNPCCN_2066).
Step 2: alpha-D-Glucose 6-phosphate <=> D-Glucose 1-phosphate. D-Glucose 1-phosphate <=> alpha-D-Glucose 6-phosphate (R00959, EC 5.4.2.2). Catalysed by phosphoglucomutase: pgm (SYNPCCN_3051).
Step 3: D-Glucose 1-phosphate <=> UDP-glucose. UTP + D-Glucose 1-phosphate <=> Diphosphate + UDP-glucose (R00289, EC 2.7.7.9). Catalysed by UTP---glucose-1-phosphate uridylyltransferase: sll1558 (SYNPCCN_1803).

Reaction sequence 3
Step 1: D-Fructose 6-phosphate <=> D-Mannose 6-phosphate. D-Mannose 6-phosphate <=> D-Fructose 6-phosphate (R00772, EC 5.3.1.8). Catalysed by mannose-6-phosphate isomerase: manA (SYNPCCN_0833), rfbM (SYNPCCN_2358).
Step 2: D-Mannose 6-phosphate <=> D-Mannose 1-phosphate (R01818, EC 5.4.2.8). Catalysed by mannose-1-phosphate guanylyltransferase / phosphomannomutase: sll1496 (SYNPCCN_2991).
Step 3: D-Mannose 1-phosphate <=> GDP-mannose. GTP + D-Mannose 1-phosphate <=> Diphosphate + GDP-mannose (R00885, EC 2.7.7.13). Catalysed by mannose-1-phosphate guanylyltransferase: sll1558; mannose-1-phosphate guanylyltransferase: rfbM (SYNPCCN_1685); mannose-1-phosphate guanylyltransferase / phosphomannomutase: sll1496.
Step 4: GDP-mannose => GDP-4-dehydro-6-deoxy-D-mannose. GDP-mannose <=> GDP-4-dehydro-6-deoxy-D-mannose + H2O (R00888, EC 4.2.1.47). Catalysed by GDPmannose 4,6-dehydratase: rfbD (SYNPCCN_0007), yefA (SYNPCCN_0348).
Step 5: GDP-4-dehydro-6-deoxy-D-mannose => GDP-4-amino-4,6-dideoxy-alpha-D-mannose. GDP-4-amino-4,6-dideoxy-alpha-D-mannose + 2-Oxoglutarate <=> GDP-4-dehydro-6-deoxy-D-mannose + L-Glutamate (R10460, EC 2.6.1.102). Catalysed by perosamine synthetase: spsC (SYNPCCN_1474), rfbE (SYNPCCN_0333).

Reaction sequence 4 (genes listed for only part of it)
Step 1: UDP-glucose => UDP-glucuronate. UDP-glucose + H2O + 2 NAD+ <=> UDP-glucuronate + 2 NADH + 2 H+ (R00286, EC 1.1.1.22). Catalysed by UDPglucose 6-dehydrogenase: slr1299 (SYNPCCN_0273).
Step 2: UDP-glucuronate => UDP-D-xylose. UDP-glucuronate <=> UDP-D-xylose + CO2 (R01384, EC 4.1.1.35). Catalysed by UDP-glucuronate decarboxylase: rfbB (SYNPCCN_1535).
Step 3: UDP-D-xylose <=> UDP-L-arabinose. Reaction R01473. No gene is listed for this step.

Further reactions
- 1,6-Anhydro-N-acetyl-beta-muramate => N-Acetylmuramic acid 6-phosphate. ATP + 1,6-Anhydro-N-acetyl-beta-muramate + H2O <=> ADP + N-Acetylmuramic acid 6-phosphate (R12755, EC 2.7.1.170). Catalysed by anhydro-N-acetylmuramic acid kinase: anmK (SYNPCCN_3117).
- UDP-glucose <=> UDP-alpha-D-galactose (R00291, EC 5.1.3.2). Catalysed by UDP-glucose 4-epimerase: galE (SYNPCCN_0343), galE (SYNPCCN_1374).
- UDP-N-acetyl-alpha-D-glucosamine <=> UDP-N-acetyl-D-mannosamine (R00420, EC 5.1.3.14). Catalysed by UDP-N-acetylglucosamine 2-epimerase (non-hydrolysing): slr0624 (SYNPCCN_2662).
- N-Acetyl-D-glucosamine <=> N-Acetyl-D-mannosamine (R01207, EC 5.1.3.8). Catalysed by N-acylglucosamine 2-epimerase: slr1975 (SYNPCCN_1634).
- N-Acetylmuramic acid 6-phosphate <=> N-Acetyl-D-glucosamine 6-phosphate. (R)-Lactate + N-Acetyl-D-glucosamine 6-phosphate <=> N-Acetylmuramic acid 6-phosphate + H2O (R08555, EC 4.2.1.126). Catalysed by N-acetylmuramic acid 6-phosphate etherase: murQ (SYNPCCN_1050).
- alpha-D-Glucose 6-phosphate <=> beta-D-Fructose 6-phosphate (R02740, EC 5.3.1.9). Catalysed by glucose-6-phosphate isomerase: pgi (SYNPCCN_1592).
- alpha-D-Glucose 6-phosphate <=> D-Fructose 6-phosphate (R13199, EC 5.3.1.9). Catalysed by glucose-6-phosphate isomerase: pgi.
- D-Glucose 1-phosphate <=> ADP-glucose. ATP + D-Glucose 1-phosphate <=> Diphosphate + ADP-glucose (R00948, EC 2.7.7.27). Catalysed by glucose-1-phosphate adenylyltransferase: agp (SYNPCCN_3114).
- D-Glucose 1-phosphate <=> CDP-glucose. CTP + D-Glucose 1-phosphate <=> Diphosphate + CDP-glucose (R00956, EC 2.7.7.33). Catalysed by glucose-1-phosphate cytidylyltransferase: rfbF (SYNPCCN_0325).
- UDP-glucose => UDP-6-sulfoquinovose. UDP-glucose + Sulfite <=> UDP-6-sulfoquinovose + H2O (R05775, EC 3.13.1.1). Catalysed by UDP-sulfoquinovose synthase: sqdB (SYNPCCN_0579).
- GDP-L-fucose <=> GDP-4-dehydro-6-deoxy-D-mannose. GDP-L-fucose + NADP+ <=> GDP-4-dehydro-6-deoxy-D-mannose + NADPH + H+ (R05692, EC 1.1.1.271). Catalysed by GDP-L-fucose synthase: sll1213 (SYNPCCN_0006).
- D-Fructose => D-Fructose 6-phosphate. ATP + D-Fructose <=> ADP + D-Fructose 6-phosphate (R00760, EC 2.7.1.4). Catalysed by fructokinase: cscK (SYNPCCN_0986).

Other genes on the map
- rfbG (SYNPCCN_0326): CDP-glucose-4,6-dehydratase [K01709; EC 4.2.1.45]

This pathway is Amino sugar and nucleotide sugar metabolism - Synechocystis sp. PCC 6803 PCC-N.
KEGG pathway sys00520
Class: Metabolism > Glycan biosynthesis and metabolism

Modules complete in this genome
- UDP-Glc biosynthesis, Glc => UDP-Glc (M00549)
- UDP-GlcNAc biosynthesis, prokaryotes, Fru-6P => UDP-GlcNAc (M00909)
- UDP-MurNAc biosynthesis, Fru-6P => UDP-MurNAc (M00995)
- GDP-D-Rha4N biosynthesis, Fru-6P => GDP-D-Rha4N (M01006)
- GDP-Man biosynthesis, Fru-6P => GDP-Man (M01000)
